Teichoic acid biosynthesis - Legionella pneumophila 2300/99 Alcoy (serogroup 1)
KEGG pathway lpa00552
Organism: Legionella pneumophila 2300/99 Alcoy (serogroup 1) (Prokaryotes > Bacteria > other Gammaproteobacteria > Legionella)
Projected from a reference pathway through KEGG orthologs, so not all of it need apply to this organism.
Class: Metabolism > Glycan biosynthesis and metabolism

Reactions:
- UDP-D-glucose + 1,2-Diacyl-sn-glycerol => alpha-Glc-DAG. UDP-D-glucose + 1,2-Diacyl-sn-glycerol <=> UDP + alpha-Glc-DAG (R12902, EC 2.4.1.337). Catalysed by 1,2-diacylglycerol 3-alpha-glucosyltransferase: rfaG (lpa_02358).
